One subsystem of Escherichia_50 (cgj-tang/MAMBO_MCMC_run), a genome-scale metabolic model of an organism or community that the file does not name: 3 reactions and 3 genes.
The model file names no subsystems; reactions are grouped by the subsystem or pathway that their identifiers have in BiGG, VMH, KEGG or MetaCyc, so a group may be only a fragment of its pathway.

reaction | equation | compartment | EC | gene rule | PMID
1,4-dihydroxy-2-naphthoate octaprenyltransferase | H+ + 1-4-Dihydroxy-2-naphthoate + Farnesylfarnesylgeraniol => CO2 + PPi + 2-Demethylmenaquinol 8 | cytosol_0 | 2.5.1.74 | kb|g.3211.peg.1938 | -
GTP 7,8-8,9-dihydrolase | H2O + GTP => Formate + H+ + 7,8-Dihydroneopterin 3'-triphosphate | cytosol_0 | 3.5.4.16 | kb|g.3211.peg.1783 | -
ATP:2,3-dihydroxybenzoate adenylyltransferase | ATP + H+ + 2,3-Dihydroxybenzoate <=> PPi + (2,3-Dihydroxybenzoyl)adenylate | cytosol_0 | 2.7.7.58 | kb|g.3211.peg.3184 | -

Genes: kb|g.3211.peg.1938, kb|g.3211.peg.1783, kb|g.3211.peg.3184

Subsystem: superpathway of chorismate metabolism